Drug metabolism - cytochrome P450 in Helicobacter pylori J166
Subsystem of 102611.3 (emmamglass/PATHGENN), a genome-scale metabolic model of Helicobacter pylori J166. It holds 3 reactions and 1 gene.
The model file names no subsystems; reactions are grouped by the subsystem or pathway that their identifiers have in BiGG, VMH, KEGG or MetaCyc, so a group may be only a fragment of its pathway.
Identifiers like hya:HY04AAS1_1631 are KEGG genes, often of other species, which seem to stand in for this genome's matching genes.

1. 2-phenyl-1,3-propanediol monocarbamate:NAD+ oxidoreductase (rxn11834_c), EC 1.1.1.1
   2-Phenyl-1,3-propanediol monocarbamate + NAD <=> 3-Carbamoyl-2-phenylpropionaldehyde + NADH + H+  (cytosol)
   Genes: hya:HY04AAS1_1631

2. 4-hydroxy-5-phenyltetrahydro-1,3-oxazin-2-one:NAD+ oxidoreductase (rxn11838_c), EC 1.1.1.1
   4-Hydroxy-5-phenyltetrahydro-1,3-oxazin-2-one + NAD => 5-Phenyl-1,3-oxazinane-2,4-dione + NADH + H+  (cytosol)
   Genes: hya:HY04AAS1_1631

3. alcophosphamide:NAD+ oxidoreductase (rxn11809_c), EC 1.1.1.1
   Aldophosphamide + NADH + H+ <=> Alcophosphamide + NAD  (cytosol)
   Genes: hya:HY04AAS1_1631